Model Exported from COBRA Toolbox (emilpaulitz/PCM): glycerophospholipid metabolism
Organism: Arabidopsis thaliana
4 reactions and 8 genes.

1. phospholipase D (PLD_h1), EC 3.1.4.4
   H2O, water [cytosol] + [GP0101] PC(16:0/18:2(9Z,12Z)) [outerChloroplastEnvelopeMembrane] -> Choline [cytosol] + H+, proton [cytosol] + [GP1001] PA(16:0/18:2(9Z,12Z)), eukaryotic [outerChloroplastEnvelopeMembrane]

2. phospholipase D (PLD_h2), EC 3.1.4.4
   H2O, water [cytosol] + [GP0101] PC(18:2(9Z,12Z)/18:2(9Z,12Z)) [outerChloroplastEnvelopeMembrane] -> Choline [cytosol] + H+, proton [cytosol] + [GP1001] PA(18:2(9Z,12Z)/18:2(9Z,12Z)) [outerChloroplastEnvelopeMembrane]

3. sn-Glycerol-3-phosphate:NAD+ 2-oxidoreductase (R00842), EC 1.1.1.8
   Nicotinamide adenine dinucleotide - reduced + H+, proton + Dihydroxyacetone phosphate -> Nicotinamide adenine dinucleotide + sn-Glycerol 3-phosphate  (chloroplast)
   Genes: lcl_NC_015439.3_prot_XP_004233311.1_1027 or lcl_NC_015439.3_prot_XP_025885063.1_1026 or lcl_NC_015443.3_prot_XP_004240858.1_785

4. sn-glycerol-3-phosphate:NADP+ 2-oxidoreductase (R00844), EC 1.1.1.94
   Nicotinamide adenine dinucleotide phosphate + sn-Glycerol 3-phosphate -> Nicotinamide adenine dinucleotide phosphate - reduced + H+, proton + Dihydroxyacetone phosphate  (chloroplast)
   Genes: GRMZM2G063258_T02.CDS or GRMZM2G063258_T03.CDS or GRMZM2G063258_T05.CDS or GRMZM2G063258_T04.CDS or GRMZM2G063258_T01.CDS
   Note: Evidence and GPR from Uniprot or BRENDA